Reactions with no subsystem in Lactobacillus kunkeei EFB6
Subsystem of AGORA2 Lactobacillus kunkeei EFB6, a genome-scale metabolic model of Lactobacillus kunkeei EFB6, version 2.01. It holds 1 reaction.

- 0.0079397 10-Formyltetrahydrofolate + 0.0079397 2-Demethylmenaquinone 8 + 0.0079397 5-Methyltetrahydrofolate + 0.0079397 acyl carrier protein + 0.0018061 Peptidoglycan polymer (n subunits) + 0.0079397 Adenosylcobalamin + 0.0018061 Anteisoheptadecanoyllipoteichoic acid (n=24), linked, unsubstituted + 0.0018061 Anteisoheptadecanoyllipoteichoic acid (n=24), linked, N-acetyl-D-glucosamine + 0.0018061 Anteisoheptadecanoyllipoteichoic acid (n=24), linked, D-alanine substituted + 0.0018061 Anteisoheptadecanoyllipoteichoic acid (n=24), linked, glucose substituted + 0.26756 L-alanine + 0.0079397 S-Adenosyl-L-methionine + 0.1934 L-arginine + 0.14833 L-asparagine + 0.14833 L-aspartate + 41.2914 ATP + 0.0079397 calcium(2+) + 0.0079397 Chloride + 0.0085871 cardiolipin (tetraoctadecanoyl, n-C18:0) + 0.0085871 cardiolipin (14-methyl-hexadecanoyl, anteiso-C17) + 0.0085871 cardiolipin (15-methyl-hexadecanoyl, iso-C17) + 0.0079397 Coenzyme A + 0.0079397 Co2+ + 0.026124 CTP + 0.0079397 Cu2+ + 0.056954 L-cysteine + 0.016959 dATP + 0.0099176 dCTP + 0.0099176 dGTP + DNA replication + 0.016959 dTTP + 0.0079397 Flavin adenine dinucleotide oxidized + 0.0079397 Fe2+ + 0.0079397 Fe3+ + 0.261 L-glutamine + 0.261 L-glutamate + 0.40933 Glycine + 0.0018061 glycerol teichoic acid (n=45), linked, unsubstituted + 0.0018061 glycerol teichoic acid (n=45), linked, D-ala substituted + 0.0018061 glycerol teichoic acid (n=45), linked, glucose substituted + 0.0079397 Reduced glutathione + 0.042403 GTP + 41.257 proton + 0.081948 L-histidine + 0.0018061 Isoheptadecanoyllipoteichoic acid (n=24), linked, unsubstituted + 0.0018061 Isoheptadecanoyllipoteichoic acid (n=24), linked, N-acetyl-D-glucosamine + 0.0018061 Isoheptadecanoyllipoteichoic acid (n=24), linked, D-alanine substituted + 0.0018061 Isoheptadecanoyllipoteichoic acid (n=24), linked, glucose substituted + 0.27043 L-isoleucine + 0.0079397 potassium + 0.34746 L-leucine + 0.3237 L-lysine + 0.1135 L-methionine + 0.0079397 magnesium + 0.0079397 Mn2+ + 0.0079397 Menaquinone 8 + 0.0079397 Nicotinamide adenine dinucleotide + 0.0079397 Nicotinamide adenine dinucleotide phosphate + 0.0085871 phosphatidylethanolamine (dioctadecanoyl, n-C18:0) + 0.0085871 Phosphatidylethanolamine (14-methyl-hexadecanoyl, anteiso-C17) + 0.0085871 Phosphatidylethanolamine (15-methyl-hexadecanoyl, iso-C17) + 0.0085871 Phosphatidylglycerol (dioctadecanoyl, n-C18:0) + 0.0085871 Phosphatidylglycerol (14-methyl-hexadecanoyl, anteiso-C17) + 0.0085871 Phosphatidylglycerol (15-methyl-hexadecanoyl, iso-C17) + 0.17619 L-phenylalanine + 0.0079397 Protoheme + 0.16103 L-proline + Protein biosynthesis + 0.0079397 Putrescine + 0.0079397 Pyridoxal 5-phosphate + 0.0079397 Ubiquinone-8 + 0.0079397 Riboflavin + RNA transcription + 0.21675 L-serine + 0.0079397 Siroheme + 0.0079397 sulfate + 0.0079397 Spermidine + 0.0018061 Stearoyllipoteichoic acid (n=24), linked, unsubstituted + 0.0018061 Stearoyllipoteichoic acid (n=24), linked, N-acetyl-D-glucosamine + 0.0018061 Stearoyllipoteichoic acid (n=24), linked, D-alanine substituted + 0.0018061 Stearoyllipoteichoic acid (n=24), linked, glucose substituted + 0.0018061 minor teichoic acid (acetylgalactosamine glucose phosphate, n=30) + 0.0079397 5,6,7,8-Tetrahydrofolate + 0.0079397 Thiamine diphosphate + 0.18684 L-threonine + 0.054496 L-tryptophan + 0.11104 L-tyrosine + 0.0018061 Undecaprenyl diphosphate + 0.028225 UTP + 0.30772 L-valine + 0.0079397 Zinc → 0.0072242 Peptidoglycan polymer (n-1 subunits) + 41.257 ADP + 0.0079397 apoprotein + Produced biomass + 0.0079397 Cobinamide + 0.0079397 5,6-Dimethylbenzimidazole + 45.354 Water + 41.2491 hydrogenphosphate + 0.1849 Diphosphate in the cytoplasm. bio1, no gene assigned.